One subsystem of iCN718 strain model 470.1405, a genome-scale metabolic model of Acinetobacter baumannii strain 470.1405: 14 reactions and 15 genes.

- L-Glutamine + H2O + 5-Phospho-alpha-D-ribose 1-diphosphate → L-Glutamate + Diphosphate + 5-Phospho-beta-D-ribosylamine in the cytosol. Glutamine phosphoribosyldiphosphate amidotransferase (EC 2.4.2.14), encoded by ABAYE1280.
- ATP C10H12N5O13P3 + Glycine + 5-Phospho-beta-D-ribosylamine ⇌ ADP C10H12N5O10P2 + N1-(5-Phospho-D-ribosyl)glycinamide + 2 H+ + Phosphate in the cytosol. Phosphoribosylamine---glycine ligase (EC 6.3.4.13), encoded by ABAYE1366.
- 10-Formyltetrahydrofolate + N1-(5-Phospho-D-ribosyl)glycinamide → N2-Formyl-N1-(5-phospho-D-ribosyl)glycinamide + H+ + 5,6,7,8-Tetrahydrofolate in the cytosol. Phosphoribosylglycinamide formyltransferase (EC 2.1.2.2), encoded by ABAYE0888 or ABAYE2179.
- ATP C10H12N5O13P3 + N2-Formyl-N1-(5-phospho-D-ribosyl)glycinamide + L-Glutamine + H2O → ADP C10H12N5O10P2 + 2-(Formamido)-N1-(5-phospho-D-ribosyl)acetamidine + L-Glutamate + H+ + Phosphate in the cytosol. Phosphoribosylformylglycinamidine synthase (EC 6.3.5.3), encoded by ABAYE0912.
- ATP C10H12N5O13P3 + 2-(Formamido)-N1-(5-phospho-D-ribosyl)acetamidine → ADP C10H12N5O10P2 + 5-amino-1-(5-phospho-D-ribosyl)imidazole + Phosphate in the cytosol. Phosphoribosylformylglycinamidine cyclo-ligase (EC 6.3.3.1), encoded by ABAYE0889.
- 5-amino-1-(5-phospho-D-ribosyl)imidazole + ATP C10H12N5O13P3 + CO2 + H2O → 5-amino-1-(5-phospho-D-ribosyl)imidazole-4-carboxylate + ADP C10H12N5O10P2 + 2 H+ + Phosphate in the cytosol. Phosphoribosylaminoimidazole carboxylase  ATP dependent, encoded by ABAYE3871 and ABAYE3872.
- 5-amino-1-(5-phospho-D-ribosyl)imidazole-4-carboxylate + L-Aspartate + ATP C10H12N5O13P3 ⇌ (S)-2-[5-Amino-1-(5-phospho-D-ribosyl)imidazole-4-carboxamido]succinate + ADP C10H12N5O10P2 + H+ + Phosphate in the cytosol. Phosphoribosylaminoimidazolesuccinocarboxamide synthase (EC 6.3.2.6), encoded by ABAYE0056.
- (S)-2-[5-Amino-1-(5-phospho-D-ribosyl)imidazole-4-carboxamido]succinate ⇌ 5-Amino-1-(5-Phospho-D-ribosyl)imidazole-4-carboxamide + Fumarate in the cytosol. Adenylosuccinate lyase (EC 4.3.2.2), encoded by ABAYE1039.
- 10-Formyltetrahydrofolate + 5-Amino-1-(5-Phospho-D-ribosyl)imidazole-4-carboxamide ⇌ 5-Formamido-1-(5-phospho-D-ribosyl)imidazole-4-carboxamide + 5,6,7,8-Tetrahydrofolate in the cytosol. Phosphoribosylaminoimidazolecarboxamide formyltransferase (EC 2.1.2.3), encoded by ABAYE1367.
- H2O + IMP ⇌ 5-Formamido-1-(5-phospho-D-ribosyl)imidazole-4-carboxamide in the cytosol. IMP cyclohydrolase (EC 2.1.2.3, 3.5.4.10), encoded by ABAYE1367.
- N6-(1,2-Dicarboxyethyl)-AMP ⇌ AMP C10H12N5O7P + Fumarate in the cytosol. Adenylsuccinate lyase (EC 4.3.2.2), encoded by ABAYE1039.
- L-Aspartate + GTP C10H12N5O14P3 + IMP → N6-(1,2-Dicarboxyethyl)-AMP + GDP C10H12N5O11P2 + 2 H+ + Phosphate in the cytosol. Adenylosuccinate synthase (EC 6.3.4.4), encoded by ABAYE2592.
- H2O + IMP + NAD+ → H+ + NADH + Xanthosine 5'-phosphate in the cytosol. IMP dehydrogenase (EC 1.1.1.205), encoded by ABAYE0166.
- ATP C10H12N5O13P3 + L-Glutamine + H2O + Xanthosine 5'-phosphate → AMP C10H12N5O7P + L-Glutamate + GMP C10H12N5O8P + 2 H+ + Diphosphate in the cytosol. GMP synthase (EC 6.3.5.2), encoded by ABAYE1456 or ABAYE3740.

Subsystem: Purine metabolism (De novo)